m9-EX_glc_e:2.48-EX_glcn_e:2.48-EX_fru_e:0.44Context_Model (extrevaro/e-merlin): genome-scale metabolic model of Pseudomonas putida KT2440
File m9-EX_glc_e:2.48-EX_glcn_e:2.48-EX_fru_e:0.44Context_Model.xml in the GitHub repository extrevaro/e-merlin.

The model has 1792 reactions, 2153 metabolites and 1283 genes. Metabolites by compartment: cytosol 1339, periplasm 465, extracellular space 349.
The model file names no subsystems; reactions are grouped by the subsystem or pathway that their identifiers have in BiGG, VMH, KEGG or MetaCyc, so a group may be only a fragment of its pathway.

Subsystems (reactions, genes):
- Cofactor and Prosthetic Group Biosynthesis: 140, 135
- Fatty Acid Metabolism: 131, 13
- Transport, Inner Membrane: 130, 187
- PHAs Metabolism: 129, 10
- Cell Envelope Biosynthesis: 101, 44
- Glycerophospholipid metabolism: 81, 20
- Nucleotide Salvage Pathway: 74, 47
- Transport, Outer Membrane: 60, 24
- Alternate Carbon Metabolism: 55, 78
- Membrane Lipid Metabolism: 44, 25
- Transport, Outer Membrane Porin: 41, 12
- Inorganic Ion Transport and Metabolism: 41, 67
- Arginine and proline metabolism: 35, 48
- Transport, ABC system: 34, 63
- Alginate biosynthesis: 32, 12
- Murein Recycling: 24, 16
- Aromatic Compounds Degradation, B Ketoadipate pathway: 23, 29
- Purine and Pyrimidine Biosynthesis: 22, 19
- Exchange and demand reactions: 22, 0
- Valine, leucine, and isoleucine metabolism: 20, 19
- Oxidative Phosphorylation: 20, 68
- Alternate Carbon and Nitrogen source, Dipeptide Metabolism: 18, 4
- Transport, solvent extrusion: 18, 11
- Alternate Carbon and Nitrogen source, Amines and Polyamines Metabolism: 18, 28
- Lysine metabolism: 16, 15
- Threonine and Lysine Metabolism: 16, 20
- Cell Envelope Biosynthesis, Lipid A Biosynthesis: 15, 14
- tRNA charging: 14, 13
- Methionine Metabolism: 14, 19
- Tyrosine, Tryptophan, and Phenylalanine Metabolism: 13, 18
- Iron uptake and metabolism: 13, 24
- Alternate Carbon and Nitrogen source, D Amino acids Metabolism: 12, 5
- Glycolysis / Gluconeogenesis: 12, 19
- Histidine metabolism: 12, 14
- Murein Biosynthesis: 12, 11
- Phenylalanine, tyrosine and tryptophan biosynthesis: 11, 15
- Pentose phosphate pathway: 11, 12
- Cell Envelope Biosynthesis, LPS Biosynthesis: 11, 7
- Citric Acid Cycle: 9, 17
- Folate Metabolism: 9, 19
- Lipopolysaccharide Biosynthesis / Recycling: 9, 8
- Cell Envelope Biosynthesis, O antigen Biosynthesis: 9, 10
- Alanine and Aspartate Metabolism: 8, 13
- Heavy Metal Tolerance: 8, 11
- Starch and sucrose metabolism: 8, 6
- Alternate Carbon, Levulinate Metabolism: 8, 5
- Nitrogen metabolism: 7, 7
- Reactions with no subsystem: 7, 13
- Transport: 7, 18
- Fatty acid activation: 7, 2
- Glycine and Serine Metabolism: 7, 10
- Glutamate metabolism: 7, 7
- Fatty acid biosynthesis: 7, 6
- Cofactor and Prosthetic Group Biosynthesis,  Pyrroloquinoline quinone biosynthesis: 6, 4
- Pyruvate metabolism: 6, 11
- Sulfur metabolism: 6, 8
- Cofactor and Prosthetic Group Biosynthesis, Queuosine biosynthesis: 6, 2
- Alternate Carbon: 5, 4
- Alternate Carbon and Nitrogen source, Nucleotide Metabolism: 5, 6
- Cysteine Metabolism: 5, 10
- Pyrimidine catabolism: 5, 5
- Alternate Carbon, Ascorbate and Aldarate Metabolism: 5, 5
- Anaplerotic Reactions: 5, 7
- Valine, leucine and isoleucine degradation: 5, 7
- Aliphatic open-chain ketones metabolism: 5, 1
- Tyrosine metabolism: 4, 4
- Alternate Carbon and Nitrogen source, Ectoine Metabolism: 4, 6
- Porphyrin and chlorophyll metabolism: 4, 4
- Glyoxylate Metabolism: 4, 4
- Cofactor and Prosthetic Group Biosynthesis, Porphyrin and Chlorophyll Metabolism: 4, 4
- Aromatic Compounds Degradation, Nicotinic acid pathway: 4, 4
- Xenobiotic tolerance: 4, 8
- Propanoate metabolism: 3, 3
- Biomass and maintenance functions: 3, 1
- Vitamins and Cofactor Biosynthesis: 3, 3
- Intracellular demand: 3, 0
- Fatty Acid Degradation: 3, 4
- Butanoate metabolism: 3, 3
- Cofactor and Prosthetic Group Biosynthesis, FeS clusters metabolism: 3, 5
- Tryptophan metabolism: 3, 4
- Inorganic polyphosphates metabolism: 3, 2
- Alternate Carbon and Nitrogen source, Hydroxy proline metabolism: 2, 2
- Glycolysis: 2, 2
- beta-Alanine metabolism: 2, 3
- ROS Detoxification: 2, 4
- Cell Envelope Biosynthesis, Cellulose Metabolism: 2, 4
- Folate biosynthesis: 2, 2
- Glyoxylate and dicarboxylate metabolism: 2, 4
- Purine metabolism: 2, 3
- Nucleotide Metabolism: 2, 2
- Aromatic Compounds Degradation, Gallic acid Metabolism: 2, 2
- Cofactor biosynthesis: Vitamin B12: 2, 2
- Phosphonate and phosphinate metabolism: 2, 2
- Selenoamino acid metabolism: 2, 2
- Cofactor and Prosthetic Group Biosynthesis, Terpenoid backbone biosynthesis: 2, 2
- Aromatic Compounds Degradation, Toluene Pathway: 2, 2
- Other Amino Acid Metabolism: 1, 1
- Sulfite metabolism: 1, 3
- Formaldehyde Metabolism: 1, 1
- Methane metabolism: 1, 8
- Glycerolipid metabolism: 1, 2
- Methylglyoxal Metabolism: 1, 1
- Glutathione metabolism: 1, 3
- Terpenoid backbone biosynthesis: 1, 1
- Heme Degradation: 1, 2
- Inositol Metabolism: 1, 1
- Central Metabolism: 1, 2
- Aromatic Acid Breakdown: 1, 1
- TCA cycle: 1, 2
- Aromatic Compounds Degradation, Phenylacetyl CoA Catabolom: 1, 4
- Aromatic Compounds Degradation, Homogentisate pathway: 1, 2
- Nucleotides: 1, 2
- Cofactor and Prosthetic Group Metabolism: 1, 4
- UREA CYCLE: 1, 8
- Aromatic Compound degradation: 1, 1
- Intracellular source/sink: 1, 0
- Cofactor and Prosthetic Group Biosynthesis, Pantothenate and CoA Biosynthesis: 1, 1
- Fructose and mannose metabolism: 1, 2
- Purine metabolism (De novo): 1, 1
- Glycine, serine and threonine metabolism: 1, 1
- Alternate Carbon, Butanediol Metabolism: 1, 4
- Redox Metabolism: 1, 2
- Biotin metabolism: 1, 1
- Phenylalanine metabolism: 1, 3
- Pyrimidine metabolism: 1, 1
- Benzoate degradation: 1, 2
- Cofactor and Prosthetic Group Biosynthesis, Thiamine Metabolism: 1, 0

Biomass reaction Biomass P putida KT2440  aa DNA RNA ATP murein FA ions soluble: 0.000223 10-Formyltetrahydrofolate [cytosol] + 0.000223 [2Fe-2S] iron-sulfur cluster [cytosol] + 0.000223 [4Fe-4S] iron-sulfur cluster [cytosol] + 0.000223 5-Methyltetrahydrofolate [cytosol] + 0.000279 Acetyl-CoA [cytosol] + 0.000223 Adenosylcobalamin [cytosol] + 0.598267 L-Alanine [cytosol] + 0.000223 S-Adenosyl-L-methionine [cytosol] + 0.354251 L-Arginine [cytosol] + 0.158931 L-Asparagine [cytosol] + 0.284685 L-Aspartate [cytosol] + 46.9189 ATP C10H12N5O13P3 [cytosol] + 0.000223 Bis-molybdopterin guanine dinucleotide [cytosol] + 0.000223 Biotinyl 5 AMP C20H27N7O9PS [cytosol] + 0.004226 Calcium [cytosol] + 0.000223 Chorismate [cytosol] + 0.004226 Chloride [cytosol] + 1.8e-05 Cardiolipin (tetratetradecanoyl, n-C14:0) [periplasm] + 0.000578 Cardiolipin (tetrahexadecanoyl, n-C16:0) [periplasm] + 0.002873 Cardiolipin (tetrahexadec-9-enoyl, n-C16:1) [periplasm] + 0.000192 Cardiolipin (tetraoctadecanoyl, n-C18:0) [periplasm] + 0.001309 Cardiolipin (tetraoctadec-11-enoyl, n-C18:1) [periplasm] + 0.000167 Coenzyme A [cytosol] + 0.002817 Co2+ [cytosol] + 0.00041 Cyclopropane phosphatidylethanolamine (dihexadec-9,10-cyclo-anoyl, n-C16:0 cyclo) [cytosol] + 0.000226 Cyclopropane phosphatidylglycerol (dihexadec-9,10-cyclo-anoyl, n-C16:0 cyclo) [cytosol] + 0.159783 CTP C9H12N3O14P3 [cytosol] + 0.002817 Copper [cytosol] + 0.055652 L-Cysteine [cytosol] + 0.010804 DATP C10H12N5O12P3 [cytosol] + 0.01721 DCTP C9H12N3O13P3 [cytosol] + 0.017423 DGTP C10H12N5O13P3 [cytosol] + 0.010854 DTTP C10H13N2O14P3 [cytosol] + 0.000223 Flavin adenine dinucleotide oxidized [cytosol] + 0.00634 Fe2+ [cytosol] + 0.00634 Iron (Fe3+) [cytosol] + 0.251507 L-Glutamine [cytosol] + 0.301809 L-Glutamate [cytosol] + 0.431309 Glycine [cytosol] + 0.000223 Reduced glutathione [cytosol] + 0.210704 GTP C10H12N5O14P3 [cytosol] + 41.3974 H2O [cytosol] + 0.000223 Heme O C49H56FeN4O5 [cytosol] + 0.126289 L-Histidine [cytosol] + 0.244551 L-Isoleucine [cytosol] + 0.158509 Potassium [cytosol] + 0.628769 L-Leucine [cytosol] + 0.000223 Lipoate (protein bound) [cytosol] + 0.008696 Lipopolysacharide LPS from P putida KT2440 [extracellular space] + 0.180336 L-Lysine [cytosol] + 3.1e-05 Malonyl CoA C24H33N7O19P3S [cytosol] + 0.122008 L-Methionine [cytosol] + 0.007044 Magnesium [cytosol] + 0.000223 5,10-Methylenetetrahydrofolate [cytosol] + 0.002817 Manganese [cytosol] + 0.002817 Molybdate [cytosol] + 0.000223 Molybdopterin guanine dinucleotide [cytosol] + 0.001979 Two linked disacharide tripeptide murein units (uncrosslinked, middle of chain) [periplasm] + 0.000326 Two disacharide linked murein units, tripeptide crosslinked tetrapeptide (A2pm->D-ala) (middle of chain) [periplasm] + 0.007917 Two linked disacharide tetrapeptide murein units (uncrosslinked, middle of chain) [periplasm] + 0.002941 Two disacharide linked murein units, tetrapeptide corsslinked tetrapeptide (A2pm->D-ala) (middle of chain) [periplasm] + 6.6e-05 Three disacharide linked murein units (tetrapeptide crosslinked tetrapeptide (A2pm->D-ala) & tetrapeptide corsslinked tetrapeptide (A2pm->D-ala)) (middle of chain) [periplasm] + 0.003522 Sodium [cytosol] + 0.001786 Nicotinamide adenine dinucleotide [cytosol] + 4.4e-05 Nicotinamide adenine dinucleotide - reduced [cytosol] + 0.000111 Nicotinamide adenine dinucleotide phosphate [cytosol] + 0.000335 Nicotinamide adenine dinucleotide phosphate - reduced [cytosol] + 0.010567 Ammonium [cytosol] + 0.002817 Nickel [cytosol] + 0.000251 Phosphatidylethanolamine (ditetradecanoyl, n-C14:0) [cytosol] + 0.007882 Phosphatidylethanolamine (dihexadecanoyl, n-C16:0) [cytosol] + 0.039155 Phosphatidylethanolamine (dihexadec-9enoyl, n-C16:1) [cytosol] + 0.002622 Phosphatidylethanolamine (dioctadecanoyl, n-C18:0) [cytosol] + 0.017845 Phosphatidylethanolamine (dioctadec-11-enoyl, n-C18:1) [cytosol] + 0.000138 Phosphatidylglycerol (ditetradecanoyl, n-C14:0) [cytosol] + 0.004354 Phosphatidylglycerol (dihexadecanoyl, n-C16:0) [cytosol] + 0.021632 Phosphatidylglycerol (dihexadec-9-enoyl, n-C16:1) [cytosol] + 0.001449 Phosphatidylglycerol (dioctadecanoyl, n-C18:0) [cytosol] + 0.009859 Phosphatidylglycerol (dioctadec-11-enoyl, n-C18:1) [cytosol] + 0.191038 L-Phenylalanine [cytosol] + 0.000223 Protoheme C34H30FeN4O4 [cytosol] + 0.000223 Reduced pyrroloquinoline-quinone [cytosol] + 0.26328 L-Proline [cytosol] + 0.03327 Putrescine [cytosol] + 0.000223 Pyridoxal 5'-phosphate [cytosol] + 0.000223 Pyoverdine P putida specific [extracellular space] + 0.000223 Ubiquinol-8 [cytosol] + 0.000223 Riboflavin C17H20N4O6 [cytosol] + 0.301274 L-Serine [cytosol] + 0.000223 Siroheme C42H36FeN4O16 [cytosol] + 0.003522 Sulfate [cytosol] + 9.8e-05 Succinyl-CoA [cytosol] + 0.000223 5,6,7,8-Tetrahydrofolate [cytosol] + 0.000223 Tetrahydromonapterin [cytosol] + 0.000223 Thiamine diphosphate [cytosol] + 0.256324 L-Threonine [cytosol] + 0.077592 L-Tryptophan [cytosol] + 0.135921 L-Tyrosine [cytosol] + 5.5e-05 Undecaprenyl diphosphate [cytosol] + 0.143215 UTP C9H11N2O15P3 [cytosol] + 0.389034 L-Valine [cytosol] + 0.002817 Zinc [cytosol] => 46.7502 ADP C10H12N5O10P2 [cytosol] + 46.7502 H+ [cytosol] + 46.7467 Phosphate [cytosol] + 0.73868 Diphosphate [cytosol]